One subsystem of BR_LR_Cellulose (itsamit/BovineGut), a genome-scale metabolic model of an organism or community that the file does not name: 4 reactions and 6 genes.
The model file names no subsystems; reactions are grouped by the subsystem or pathway that their identifiers have in BiGG, VMH, KEGG or MetaCyc, so a group may be only a fragment of its pathway.

- Violaxanthin ⇌ Neoxanthin in the c0br. violaxanthin-neoxanthin isomerase (epoxide-opening) (EC 5.3.99.9), encoded by fig|6666666.1104739.peg.888.
- 9'-cis-Neoxanthin ⇌ 9-cis-Violaxanthin in the c0br. violaxanthin neoxanthin isomerase epoxide opening (EC 5.3.99.9), encoded by fig|6666666.1104739.peg.888.
- Violaxanthin ⇌ Neoxanthin in the c0lr. violaxanthin-neoxanthin isomerase (epoxide-opening) (EC 5.3.99.9), encoded by fig|6666666.1104740.peg.1552 or fig|6666666.1104740.peg.794 or fig|6666666.1104740.peg.1808 or fig|6666666.1104740.peg.1416 or fig|6666666.1104740.peg.498.
- 9'-cis-Neoxanthin ⇌ 9-cis-Violaxanthin in the c0lr. violaxanthin neoxanthin isomerase epoxide opening (EC 5.3.99.9), encoded by fig|6666666.1104740.peg.1808 or fig|6666666.1104740.peg.794 or fig|6666666.1104740.peg.498 or fig|6666666.1104740.peg.1416 or fig|6666666.1104740.peg.1552.

Genes: fig|6666666.1104739.peg.888, fig|6666666.1104740.peg.1552, fig|6666666.1104740.peg.794, fig|6666666.1104740.peg.1808, fig|6666666.1104740.peg.1416, fig|6666666.1104740.peg.498

Subsystem: Carotenoid biosynthesis